Cardiolipin Biosynthesis CL(i-15:0/i-16:0/i-17:0/18:0) (PW604476)

Organism: Bos taurus
Category: Metabolic
Propagated by homology from PW466033

Description:
Cardiolipin (CL) is an important component of the inner mitochondrial membrane where it constitutes about 20% of the total lipid composition. It is essential for the optimal function of numerous enzymes that are involved in mitochondrial energy metabolism (Wikipedia). Cardiolipin biosynthesis occurs mainly in the mitochondria, but there also exists an alternative synthesis route for CDP-diacylglycerol that takes place in the endoplasmic reticulum. This second route may supplement this pathway. All membrane-localized enzymes are coloured dark green in the image. First, dihydroxyacetone phosphate (or glycerone phosphate) from glycolysis is used by the cytosolic enzyme glycerol-3-phosphate dehydrogenase [NAD(+)] to synthesize sn-glycerol 3-phosphate. Second, the mitochondrial outer membrane enzyme glycerol-3-phosphate acyltransferase esterifies an acyl-group to the sn-1 position of sn-glycerol 3-phosphate to form 1-acyl-sn-glycerol 3-phosphate (lysophosphatidic acid or LPA). Third, the enzyme 1-acyl-sn-glycerol-3-phosphate acyltransferase converts LPA into phosphatidic acid (PA or 1,2-diacyl-sn-glycerol 3-phosphate) by esterifying an acyl-group to the sn-2 position of the glycerol backbone. PA is then transferred to the inner mitochondrial membrane to continue cardiolipin synthesis. Fourth, magnesium-dependent phosphatidate cytidylyltransferase catalyzes the conversion of PA into CDP-diacylglycerol. Fifth, CDP-diacylglycerol--glycerol-3-phosphate 3-phosphatidyltransferase synthesizes phosphatidylglycerophosphate (PGP). Sixth, phosphatidylglycerophosphatase and protein-tyrosine phosphatase dephosphorylates PGP to form phosphatidylglycerol (PG). Last, cardiolipin synthase catalyzes the synthesis of cardiolipin by transferring a phosphatidyl group from a second CDP-diacylglycerol to PG. It requires a divalent metal cation cofactor.

Reactions among these elements:
1. Dihydroxyacetone phosphate + NADH => Glycerol 3-phosphate + NAD; catalyst: Glycerol-3-phosphate dehydrogenase [NAD(+)], cytoplasmic (GPD1)
2. Isopentadecanoyl-CoA + Glycerol 3-phosphate => Coenzyme A + LysoPA(i-15:0/0:0); catalyst: Glycerol-3-phosphate acyltransferase

Proteins:
Glycerol-3-phosphate dehydrogenase [NAD(+)], cytoplasmic (GPD1, Q5EA88); Glycerol-3-phosphate dehydrogenase [NAD(+)], cytoplasmic (GPD1, Q2HJE6); Phosphatidate cytidylyltransferase 2 (CDS2, A0JNC1); CDP-diacylglycerol--glycerol-3-phosphate 3-phosphatidyltransferase, mitochondrial (PGS1, Q2KJ28); Glycerol-3-phosphate acyltransferase; 1-Acyl-sn-glycerol-3-phosphate acyltransferase epsilon; Phosphatidylglycerophosphatase and protein-tyrosine phosphatase 1; Cardiolipin synthase

Genes in the diagram:
GPAM, AGPAT4, PTPMT1, CRLS1

Metabolites:
CDP-DG(i-15:0/i-16:0); Coenzyme A; Cytidine monophosphate; Cytidine triphosphate; Dihydroxyacetone phosphate; Glycerol 3-phosphate; Hydrogen Ion; Isohexadecanoyl-CoA; Isopentadecanoyl-CoA; LysoPA(i-15:0/0:0); NAD; NADH; PG(16:0/16:0); Phosphate; Pyrophosphate; Water